One subsystem of AGORA2 Lachnospira multipara D15d, a genome-scale metabolic model of Lachnospira multipara D15d, version 2.01: 103 reactions and 44 genes.
Reactions are grouped by the subsystem they have in other AGORA2 strains.

reaction | equation | compartment | EC | gene rule | PMID
1,2 diacylglycerol transport (extracellular to cytoplasm, n-C18:0) | 1,2-Diacyl-sn-glycerol (dioctadecanoyl, n-C18:0) [extracellular] -> 1,2-Diacyl-sn-glycerol (dioctadecanoyl, n-C18:0) [cytoplasm] | several | - | - | -
Acetaldehyde Reversible Transport | Acetaldehyde [extracellular] <-> Acetaldehyde [cytoplasm] | several | - | - | -
N-Acetyl-D-glucosamine transport via PEP:Pyr PTS | N-acetyl-D-glucosamine [extracellular] + Phosphoenolpyruvate [cytoplasm] -> N-acetyl-D-glucosamine 6-phosphate(2-) [cytoplasm] + Pyruvate [cytoplasm] | several | 2.7.1.69 | unknown gene and C4S25_RS08000 and unknown genes | -
acetate transporter | Acetate [extracellular] <-> Acetate [cytoplasm] | several | - | - | -
L-alanyl-L-aspartate transport via ABC system | L-alanyl-L-aspartate [extracellular] + ATP [cytoplasm] + H2O [cytoplasm] -> ADP [cytoplasm] + L-alanyl-L-aspartate [cytoplasm] + H+ [cytoplasm] + phosphate [cytoplasm] | several | - | C4S25_RS03870 or C4S25_RS03860 or C4S25_RS03865 or C4S25_RS12755 or C4S25_RS03875 | -
L-alanyl-L-glutamine transport via ABC system | L-alanyl-L-glutamine [extracellular] + ATP [cytoplasm] + H2O [cytoplasm] -> ADP [cytoplasm] + L-alanyl-L-glutamine [cytoplasm] + H+ [cytoplasm] + phosphate [cytoplasm] | several | - | C4S25_RS03870 or C4S25_RS03860 or C4S25_RS03865 or C4S25_RS03875 or C4S25_RS12755 | -
L-alanyl-L-glutamate transport via ABC system | L-alanyl-L-glutamate [extracellular] + ATP [cytoplasm] + H2O [cytoplasm] -> ADP [cytoplasm] + L-alanyl-L-glutamate [cytoplasm] + H+ [cytoplasm] + phosphate [cytoplasm] | several | - | C4S25_RS03870 or C4S25_RS03860 or C4S25_RS03865 or C4S25_RS12755 or C4S25_RS03875 | -
L-alanylglycine transport via ABC system | L-alanylglycine [extracellular] + ATP [cytoplasm] + H2O [cytoplasm] -> ADP [cytoplasm] + L-alanylglycine [cytoplasm] + H+ [cytoplasm] + phosphate [cytoplasm] | several | - | C4S25_RS03870 or C4S25_RS03860 or C4S25_RS03865 or C4S25_RS03875 or C4S25_RS12755 | -
L-alanyl-L-histidine transport via ABC system | L-alanyl-L-histidine [extracellular] + ATP [cytoplasm] + H2O [cytoplasm] -> ADP [cytoplasm] + L-alanyl-L-histidine [cytoplasm] + H+ [cytoplasm] + phosphate [cytoplasm] | several | - | C4S25_RS03870 or C4S25_RS03860 or C4S25_RS03865 or C4S25_RS03875 or C4S25_RS12755 | -
L-alanyl-L-leucine transport via ABC system | L-alanyl-L-leucine [extracellular] + ATP [cytoplasm] + H2O [cytoplasm] -> ADP [cytoplasm] + L-alanyl-L-leucine [cytoplasm] + H+ [cytoplasm] + phosphate [cytoplasm] | several | - | C4S25_RS03870 or C4S25_RS03860 or C4S25_RS03865 or C4S25_RS03875 or C4S25_RS12755 | -
L-alanyl-L-threonine transport via ABC system | L-alanyl-L-threonine [extracellular] + ATP [cytoplasm] + H2O [cytoplasm] -> ADP [cytoplasm] + L-alanyl-L-threonine [cytoplasm] + H+ [cytoplasm] + phosphate [cytoplasm] | several | - | C4S25_RS03870 or C4S25_RS03860 or C4S25_RS03865 or C4S25_RS12755 or C4S25_RS03875 | -
L-Alanine Reversible Transport via Proton Symport | L-alanine [extracellular] + H+ [extracellular] <-> L-alanine [cytoplasm] + H+ [cytoplasm] | several | - | - | -
arbutin transport via PEP:Pyr PTS | Arbutin [extracellular] + Phosphoenolpyruvate [cytoplasm] -> Arbutin 6-phosphate [cytoplasm] + Pyruvate [cytoplasm] | several | - | C4S25_RS08000 and C4S25_RS01980 and unknown gene and C4S25_RS01980 and C4S25_RS01980 | -
L-arabinose transport via ABC system | L-arabinose [extracellular] + ATP [cytoplasm] + H2O [cytoplasm] -> ADP [cytoplasm] + L-arabinose [cytoplasm] + H+ [cytoplasm] + phosphate [cytoplasm] | several | 3.6.3.17 | C4S25_RS10015 | -
arsenobetaine transport in via proton symport | Arsenobetaine [extracellular] + H+ [extracellular] <-> Arsenobetaine [cytoplasm] + H+ [cytoplasm] | several | - | C4S25_RS11520 | -
Biotin transport via ABC system | ATP [cytoplasm] + Biotin [extracellular] + H2O [cytoplasm] -> ADP [cytoplasm] + Biotin [cytoplasm] + H+ [cytoplasm] + phosphate [cytoplasm] | several | - | C4S25_RS06200 | -
butanesulfonate transport via ABC system | ATP [cytoplasm] + butanesulfonate [extracellular] + H2O [cytoplasm] -> ADP [cytoplasm] + butanesulfonate [cytoplasm] + H+ [cytoplasm] + phosphate [cytoplasm] | several | - | unknown gene and C4S25_RS05190 and C4S25_RS05195 | -
Calcium transport via proton antiport, irreversible | calcium(2+) [extracellular] + H+ [cytoplasm] -> calcium(2+) [cytoplasm] + H+ [extracellular] | several | - | - | -
cadmium transport out via ABC system | ATP [cytoplasm] + Cadmium [cytoplasm] + H2O [cytoplasm] -> ADP [cytoplasm] + Cadmium [extracellular] + H+ [cytoplasm] + phosphate [cytoplasm] | several | 3.6.3.3, 3.6.3.46 | C4S25_RS04670 or C4S25_RS06850 or C4S25_RS06855 or C4S25_RS11700 | -
cellobiose transport via PEPPyr PTS | cellobiose [extracellular] + Phosphoenolpyruvate [cytoplasm] -> 6-Phospho-beta-D-glucosyl-(1,4)-D-glucose [cytoplasm] + Pyruvate [cytoplasm] | several | - | unknown gene and C4S25_RS09030 | -
L-cysteinylglycine transport via ABC system | ATP [cytoplasm] + L-cysteinylglycine [extracellular] + H2O [cytoplasm] -> ADP [cytoplasm] + L-cysteinylglycine [cytoplasm] + H+ [cytoplasm] + phosphate [cytoplasm] | several | - | C4S25_RS03870 or C4S25_RS03860 or C4S25_RS03865 or C4S25_RS03875 or C4S25_RS12755 | -
CO2 Transporter via Diffusion | CO2 [extracellular] <-> CO2 [cytoplasm] | several | - | - | -
cobalt transport in/out via permease (no H+) | Co2+ [cytoplasm] <-> Co2+ [extracellular] | several | - | C4S25_RS04345 | -
chromate transport out via proton antiport | chromate [cytoplasm] + H+ [extracellular] <-> chromate [extracellular] + H+ [cytoplasm] | several | - | C4S25_RS10350 or C4S25_RS10345 | -
M-diaminopimelic acid ABC transport | meso-2,6-Diaminoheptanedioate [extracellular] + ATP [cytoplasm] + H2O [cytoplasm] -> meso-2,6-Diaminoheptanedioate [cytoplasm] + ADP [cytoplasm] + H+ [cytoplasm] + phosphate [cytoplasm] | several | - | - | -
ethanesulfonate transport via ABC system | ATP [cytoplasm] + ethanesulfonate [extracellular] + H2O [cytoplasm] -> ADP [cytoplasm] + ethanesulfonate [cytoplasm] + H+ [cytoplasm] + phosphate [cytoplasm] | several | - | unknown gene and C4S25_RS05190 and C4S25_RS05195 | -
ethanol reversible transport via proton symport | Ethanol [extracellular] + H+ [extracellular] <-> Ethanol [cytoplasm] + H+ [cytoplasm] | several | - | - | -
iron (II) transport via ABC system | ATP [cytoplasm] + Fe2+ [extracellular] + H2O [cytoplasm] -> ADP [cytoplasm] + Fe2+ [cytoplasm] + H+ [cytoplasm] + phosphate [cytoplasm] | several | - | C4S25_RS02465 | -
iron (III) transport via ABC system | ATP [cytoplasm] + Fe3+ [extracellular] + H2O [cytoplasm] -> ADP [cytoplasm] + Fe3+ [cytoplasm] + H+ [cytoplasm] + phosphate [cytoplasm] | several | 3.6.3.30 | - | -
Folate Transport via Proton Symport | Folate [extracellular] + H+ [extracellular] <-> Folate [cytoplasm] + H+ [cytoplasm] | several | - | - | -
formate transport in via proton symport | Formate [extracellular] + H+ [extracellular] <-> Formate [cytoplasm] + H+ [cytoplasm] | several | - | C4S25_RS07915 | -
D-fructose transport via PEP:Pyr PTS | D-Fructose [extracellular] + Phosphoenolpyruvate [cytoplasm] -> D-Fructose 1-phosphate [cytoplasm] + Pyruvate [cytoplasm] | several | - | C4S25_RS07950 and C4S25_RS07950 and unknown gene and C4S25_RS07950 and C4S25_RS08000 | -
fumarate reversible transport via symport | Fumarate [extracellular] + H+ [extracellular] <-> Fumarate [cytoplasm] + H+ [cytoplasm] | several | - | C4S25_RS01335 | -
Galactitol transport via PEP:Pyr PTS | galactitol [extracellular] + Phosphoenolpyruvate [cytoplasm] -> Galactitol 1-phosphate [cytoplasm] + Pyruvate [cytoplasm] | several | - | C4S25_RS08000 and unknown genes | -
D-glucosamine transport via PEP:Pyr PTS | D-Glucosamine [extracellular] + Phosphoenolpyruvate [cytoplasm] -> D-Glucosamine 6-phosphate [cytoplasm] + Pyruvate [cytoplasm] | several | - | unknown gene and C4S25_RS08000 | -
D-glucose transport via ABC system | ATP [cytoplasm] + D-glucose [extracellular] + H2O [cytoplasm] -> ADP [cytoplasm] + D-glucose [cytoplasm] + H+ [cytoplasm] + phosphate [cytoplasm] | several | 3.6.3.17 | C4S25_RS10015 | -
D-glucose transport via PEP:Pyr PTS | D-glucose [extracellular] + Phosphoenolpyruvate [cytoplasm] -> D-Glucose 6-phosphate [cytoplasm] + Pyruvate [cytoplasm] | several | - | unknown genes and C4S25_RS08000 and unknown genes or (C4S25_RS11085 and C4S25_RS11085) | -
L-glutamine transport via ABC system | ATP [cytoplasm] + L-glutamine [extracellular] + H2O [cytoplasm] -> ADP [cytoplasm] + L-glutamine [cytoplasm] + H+ [cytoplasm] + phosphate [cytoplasm] | several | 3.6.3.21 | C4S25_RS05355 and unknown genes | -
L-glutamate transport via proton symport, reversible | L-glutamate [extracellular] + H+ [extracellular] <-> L-glutamate [cytoplasm] + H+ [cytoplasm] | several | - | C4S25_RS10840 or C4S25_RS12425 | -
Glycyl-L-asparagine transport via ABC system | ATP [cytoplasm] + Glycyl-L-asparagine [extracellular] + H2O [cytoplasm] -> ADP [cytoplasm] + Glycyl-L-asparagine [cytoplasm] + H+ [cytoplasm] + phosphate [cytoplasm] | several | - | C4S25_RS03870 or C4S25_RS03860 or C4S25_RS03865 or C4S25_RS03875 or C4S25_RS12755 | -
Glycyl-L-aspartate transport via ABC system | ATP [cytoplasm] + Glycyl-L-aspartate [extracellular] + H2O [cytoplasm] -> ADP [cytoplasm] + Glycyl-L-aspartate [cytoplasm] + H+ [cytoplasm] + phosphate [cytoplasm] | several | - | C4S25_RS03870 or C4S25_RS03860 or C4S25_RS03865 or C4S25_RS03875 or C4S25_RS12755 | -
Glycine betaine transport via proton symport, reversible | glycine betaine [extracellular] + H+ [extracellular] <-> glycine betaine [cytoplasm] + H+ [cytoplasm] | several | - | C4S25_RS11520 | -
Gly-Cys ABC transporter | ATP [cytoplasm] + Gly-Cys [extracellular] + H2O [cytoplasm] -> ADP [cytoplasm] + Gly-Cys [cytoplasm] + H+ [cytoplasm] + phosphate [cytoplasm] | several | - | C4S25_RS03870 or C4S25_RS03860 or C4S25_RS03865 or C4S25_RS03875 or C4S25_RS12755 | -
Glycyl-L-glutamine transport via ABC system | ATP [cytoplasm] + Glycyl-L-glutamine [extracellular] + H2O [cytoplasm] -> ADP [cytoplasm] + Glycyl-L-glutamine [cytoplasm] + H+ [cytoplasm] + phosphate [cytoplasm] | several | - | C4S25_RS03870 or C4S25_RS03860 or C4S25_RS03865 or C4S25_RS03875 or C4S25_RS12755 | -
Glycyl-L-glutamate transport via ABC system | ATP [cytoplasm] + Glycyl-L-glutamate [extracellular] + H2O [cytoplasm] -> ADP [cytoplasm] + Glycyl-L-glutamate [cytoplasm] + H+ [cytoplasm] + phosphate [cytoplasm] | several | - | C4S25_RS03870 or C4S25_RS03860 or C4S25_RS03865 or C4S25_RS12755 or C4S25_RS03875 | -
Transport of Glycylleucine by the Apical Pept1 Amino Acid Transporters | Glycylleucine [extracellular] + H+ [extracellular] -> Glycylleucine [cytoplasm] + H+ [cytoplasm] | several | - | C4S25_RS03870 or C4S25_RS03860 or C4S25_RS03865 or C4S25_RS03875 or C4S25_RS12755 | -
Glycyl-L-methionine transport via ABC system | ATP [cytoplasm] + Glycyl-L-methionine [extracellular] + H2O [cytoplasm] -> ADP [cytoplasm] + Glycyl-L-methionine [cytoplasm] + H+ [cytoplasm] + phosphate [cytoplasm] | several | - | C4S25_RS03870 or C4S25_RS03860 or C4S25_RS03865 or C4S25_RS03875 or C4S25_RS12755 | -
Glycyl-L-phenylalanine transport via ABC system | ATP [cytoplasm] + Glycylphenylalanine [extracellular] + H2O [cytoplasm] -> ADP [cytoplasm] + Glycylphenylalanine [cytoplasm] + H+ [cytoplasm] + phosphate [cytoplasm] | several | - | C4S25_RS03870 or C4S25_RS03860 or C4S25_RS03865 or C4S25_RS12755 or C4S25_RS03875 | -
Glycyl-L-proline transport via ABC system | ATP [cytoplasm] + Glycylproline [extracellular] + H2O [cytoplasm] -> ADP [cytoplasm] + Glycylproline [cytoplasm] + H+ [cytoplasm] + phosphate [cytoplasm] | several | - | C4S25_RS03870 or C4S25_RS03860 or C4S25_RS03865 or C4S25_RS03875 or C4S25_RS12755 | -
Glycyl-L-tyrosine transport via ABC system | ATP [cytoplasm] + Glycyl-L-tyrosine [extracellular] + H2O [cytoplasm] -> ADP [cytoplasm] + Glycyl-L-tyrosine [cytoplasm] + H+ [cytoplasm] + phosphate [cytoplasm] | several | - | C4S25_RS03870 or C4S25_RS03860 or C4S25_RS03865 or C4S25_RS12755 or C4S25_RS03875 | -
H2O Transport via Diffusion | H2O [extracellular] <-> H2O [cytoplasm] | several | - | - | -
hydrogen transport | Hydrogen [cytoplasm] <-> Hydrogen [extracellular] | several | - | - | -
Heme transport via ABC system | ATP [cytoplasm] + H2O [cytoplasm] + Protoheme [extracellular] -> ADP [cytoplasm] + H+ [cytoplasm] + Protoheme [cytoplasm] + phosphate [cytoplasm] | several | 3.6.3.41 | - | -
hexanesulfonate transport via ABC system | ATP [cytoplasm] + H2O [cytoplasm] + hexanesulfonate [extracellular] -> ADP [cytoplasm] + H+ [cytoplasm] + hexanesulfonate [cytoplasm] + phosphate [cytoplasm] | several | - | C4S25_RS05195 and unknown gene and C4S25_RS05190 | -
Mercury (Hg+2) ABC transporter | ATP [cytoplasm] + H2O [cytoplasm] + Hg2+ [cytoplasm] -> ADP [cytoplasm] + H+ [cytoplasm] + Hg2+ [extracellular] + phosphate [cytoplasm] | several | - | C4S25_RS04670 or C4S25_RS06855 or C4S25_RS11700 or C4S25_RS06850 | -
L-histidine reversible transport via proton symport | H+ [extracellular] + L-histidine [extracellular] <-> H+ [cytoplasm] + L-histidine [cytoplasm] | several | - | - | -
Hypoxanthine Transport | Hypoxanthine [extracellular] <-> Hypoxanthine [cytoplasm] | several | - | C4S25_RS06620 | -
isethionate transport via ABC system | ATP [cytoplasm] + H2O [cytoplasm] + Isethionic acid [extracellular] -> ADP [cytoplasm] + H+ [cytoplasm] + Isethionic acid [cytoplasm] + phosphate [cytoplasm] | several | - | C4S25_RS05195 and unknown gene and C4S25_RS05190 | -
L-cysteate transport via ABC system | L-cysteate(1-) [extracellular] + ATP [cytoplasm] + H2O [cytoplasm] -> L-cysteate(1-) [cytoplasm] + ADP [cytoplasm] + H+ [cytoplasm] + phosphate [cytoplasm] | several | - | C4S25_RS05190 and unknown gene and C4S25_RS05195 | -
L-leucine reversible transport via proton symport | H+ [extracellular] + L-leucine [extracellular] <-> H+ [cytoplasm] + L-leucine [cytoplasm] | several | - | - | -
L-Lactate Reversible Transport via Proton Symport | H+ [extracellular] + L-lactate [extracellular] <-> H+ [cytoplasm] + L-lactate [cytoplasm] | several | - | - | -
maltose transport via ABC system | ATP [cytoplasm] + H2O [cytoplasm] + Maltose [extracellular] -> ADP [cytoplasm] + H+ [cytoplasm] + Maltose [cytoplasm] + phosphate [cytoplasm] | several | 3.6.3.19 | C4S25_RS10015 | -
maltose transport via PEP:Pyr PTS | Maltose [extracellular] + Phosphoenolpyruvate [cytoplasm] -> Maltose 6-phosphate [cytoplasm] + Pyruvate [cytoplasm] | several | - | C4S25_RS08000 and unknown gene and C4S25_RS11085 and C4S25_RS11085 | -
D-mannose transport via PEP:Pyr PTS | D-Mannose [extracellular] + Phosphoenolpyruvate [cytoplasm] -> D-Mannose 6-phosphate [cytoplasm] + Pyruvate [cytoplasm] | several | - | unknown genes and C4S25_RS08000 and unknown genes | -
Melibiose transport in via symport, reversible | H+ [extracellular] + Melibiose [extracellular] <-> H+ [cytoplasm] + Melibiose [cytoplasm] | several | - | C4S25_RS01385 | -
L-methionyl-L-alanine transport via ABC system | ATP [cytoplasm] + H2O [cytoplasm] + L-methionyl-L-alanine [extracellular] -> ADP [cytoplasm] + H+ [cytoplasm] + L-methionyl-L-alanine [cytoplasm] + phosphate [cytoplasm] | several | - | C4S25_RS03870 or C4S25_RS03860 or C4S25_RS03865 or C4S25_RS03875 or C4S25_RS12755 | -
Menaquinone secretion (menaquinone 7) | Menaquinone 7 [extracellular] -> Menaquinone 7 [cytoplasm] | several | - | - | -
mannitol transport via PEP:Pyr PTS | D-Mannitol [extracellular] + Phosphoenolpyruvate [cytoplasm] -> D-Mannitol 1-phosphate [cytoplasm] + Pyruvate [cytoplasm] | several | - | C4S25_RS08000 and unknown genes | -
manganese transport in via proton symport | H+ [extracellular] + Mn2+ [extracellular] -> H+ [cytoplasm] + Mn2+ [cytoplasm] | several | - | - | -
MOPS transport via ABC system | ATP [cytoplasm] + H2O [cytoplasm] + 3-(n-Morpholino)Propanesulfonic Acid [extracellular] -> ADP [cytoplasm] + H+ [cytoplasm] + 3-(n-Morpholino)Propanesulfonic Acid [cytoplasm] + phosphate [cytoplasm] | several | - | C4S25_RS05195 and C4S25_RS05190 and unknown gene | -
methanesulfonate transport via ABC system (periplasm) | ATP [cytoplasm] + H2O [cytoplasm] + methanesulfonate [extracellular] -> ADP [cytoplasm] + H+ [cytoplasm] + methanesulfonate [cytoplasm] + phosphate [cytoplasm] | several | - | C4S25_RS05190 and unknown gene and C4S25_RS05195 | -
Sodium Proton Antiporter (H:Na Is 1:1) | H+ [extracellular] + Sodium [cytoplasm] <-> H+ [cytoplasm] + Sodium [extracellular] | several | - | C4S25_RS10690 or (unknown gene and C4S25_RS10690) | -
Transport of Ammonium ion | Ammonium [extracellular] <-> Ammonium [cytoplasm] | several | 3.2.1.18 | - | -
O2 transport in via diffusion | O2 [extracellular] -> O2 [cytoplasm] | several | - | - | -
Octadecanoate transport via proton symport | H+ [extracellular] + octadecanoate (n-C18:0) [extracellular] -> H+ [cytoplasm] + octadecanoate (n-C18:0) [cytoplasm] | several | - | - | -
Lead (Pb+2) ABC transporter | ATP [cytoplasm] + H2O [cytoplasm] + Lead [cytoplasm] -> ADP [cytoplasm] + H+ [cytoplasm] + Lead [extracellular] + phosphate [cytoplasm] | several | - | C4S25_RS11700 or C4S25_RS06855 or C4S25_RS06850 or C4S25_RS04670 | -
L-phenylalanine reversible transport via proton symport | H+ [extracellular] + L-phenylalanine [extracellular] <-> H+ [cytoplasm] + L-phenylalanine [cytoplasm] | several | - | - | -
Phosphate Transport In/Out via Three Na+ Symporter | 3 Sodium [extracellular] + phosphate [extracellular] <-> 3 Sodium [cytoplasm] + phosphate [cytoplasm] | several | - | C4S25_RS04760 or C4S25_RS01490 | -
putrescine transport in via proton symport | H+ [extracellular] + Putrescine [extracellular] -> H+ [cytoplasm] + Putrescine [cytoplasm] | several | - | - | -
salicin transport via PEP:Pyr PTS | Phosphoenolpyruvate [cytoplasm] + Salicin [extracellular] -> Pyruvate [cytoplasm] + Salicin 6-phosphate [cytoplasm] | several | - | C4S25_RS08000 and C4S25_RS01980 and unknown gene and C4S25_RS01980 and C4S25_RS01980 | -
D sorbitol transport via PEPPyr PTS | Phosphoenolpyruvate [cytoplasm] + D-glucitol [extracellular] -> Pyruvate [cytoplasm] + D-Sorbitol 6-phosphate [cytoplasm] | several | - | unknown gene and C4S25_RS08000 and unknown genes | -
Siroheme transport via ABC system | ATP [cytoplasm] + H2O [cytoplasm] + Siroheme [extracellular] -> ADP [cytoplasm] + H+ [cytoplasm] + phosphate [cytoplasm] + Siroheme [cytoplasm] | several | - | - | -
sulfate transport in via proton symport | H+ [extracellular] + sulfate [extracellular] <-> H+ [cytoplasm] + sulfate [cytoplasm] | several | - | C4S25_RS03315 | -
spermidine transport via ABC system | ATP [cytoplasm] + H2O [cytoplasm] + Spermidine [extracellular] -> ADP [cytoplasm] + H+ [cytoplasm] + phosphate [cytoplasm] + Spermidine [cytoplasm] | several | 3.6.3.31 | - | -
succinate transport via proton symport | H+ [extracellular] + Succinate [extracellular] <-> H+ [cytoplasm] + Succinate [cytoplasm] | several | - | - | -
sucrose transport via PEP:Pyr PTS | Phosphoenolpyruvate [cytoplasm] + Sucrose [extracellular] -> Pyruvate [cytoplasm] + Sucrose 6-phosphate [cytoplasm] | several | 2.7.1.69 | C4S25_RS02030 and C4S25_RS08000 and C4S25_RS02030 and unknown gene | -
sulfoacetate transport via ABC system | ATP [cytoplasm] + H2O [cytoplasm] + sulfoacetate [extracellular] -> ADP [cytoplasm] + H+ [cytoplasm] + phosphate [cytoplasm] + sulfoacetate [cytoplasm] | several | - | C4S25_RS05195 and C4S25_RS05190 and unknown gene | -
taurine transport via ABC system | ATP [cytoplasm] + H2O [cytoplasm] + Taurine [extracellular] -> ADP [cytoplasm] + H+ [cytoplasm] + phosphate [cytoplasm] + Taurine [cytoplasm] | several | 3.6.3.36 | C4S25_RS05195 and unknown gene and C4S25_RS05190 | -
Thymidine Transport in via Proton Symport Reversible | H+ [extracellular] + Thymidine [extracellular] <-> H+ [cytoplasm] + Thymidine [cytoplasm] | several | - | - | -
L-threonine reversible transport via proton symport | H+ [extracellular] + L-threonine [extracellular] <-> H+ [cytoplasm] + L-threonine [cytoplasm] | several | - | - | -
trehalose transport via PEP:Pyr PTS | Phosphoenolpyruvate [cytoplasm] + Trehalose [extracellular] -> Pyruvate [cytoplasm] + alpha,alpha-Trehalose 6-phosphate [cytoplasm] | several | 2.7.1.69 | C4S25_RS08000 and unknown genes | -
L-tyrosine reversible transport via proton symport | H+ [extracellular] + L-tyrosine [extracellular] <-> H+ [cytoplasm] + L-tyrosine [cytoplasm] | several | - | - | -
uracil transport in via proton symport reversible | H+ [extracellular] + uracil [extracellular] <-> H+ [cytoplasm] + uracil [cytoplasm] | several | - | C4S25_RS07925 | -
zinc transport via ABC system | ATP [cytoplasm] + H2O [cytoplasm] + Zinc [extracellular] -> ADP [cytoplasm] + H+ [cytoplasm] + phosphate [cytoplasm] + Zinc [cytoplasm] | several | 3.6.3.5 | C4S25_RS04615 and C4S25_RS04625 and C4S25_RS04620 | -
Major Facilitator (Mfs) Tcdb:2.A.18.6.3 | L-glutamate [extracellular] + Sodium [extracellular] -> L-glutamate [cytoplasm] + Sodium [cytoplasm] | several | - | C4S25_RS12425 or C4S25_RS10840 | -
Y+Lat2 Utilized Transport | L-arginine [extracellular] + Ornithine [cytoplasm] <-> L-arginine [cytoplasm] + Ornithine [extracellular] | several | - | C4S25_RS05375 | -
Major Facilitator(MFS) TCDB:2.A.1.14.6 | Chloride [extracellular] <-> Chloride [cytoplasm] | several | - | - | -
Copper transport via ABC system | ATP [cytoplasm] + Cu2+ [extracellular] + H2O [cytoplasm] -> ADP [cytoplasm] + Cu2+ [cytoplasm] + H+ [cytoplasm] + phosphate [cytoplasm] | several | 3.6.3.4 | C4S25_RS06850 or C4S25_RS06855 or C4S25_RS11700 or C4S25_RS04670 | -
Copper export via ATPase | ATP [cytoplasm] + Cu2+ [cytoplasm] + H2O [cytoplasm] -> ADP [cytoplasm] + Cu2+ [extracellular] + H+ [cytoplasm] + phosphate [cytoplasm] | several | 3.6.3, 3.6.3.4 | C4S25_RS04670 or C4S25_RS06855 or C4S25_RS11700 or C4S25_RS06850 | -
potassium transport via uniport reversible (facilitated diffusion) | potassium [extracellular] <-> potassium [cytoplasm] | several | - | - | -
potassium proton antiporter irreversible | H+ [extracellular] + potassium [cytoplasm] -> H+ [cytoplasm] + potassium [extracellular] | several | - | C4S25_RS06900 or C4S25_RS04340 or C4S25_RS06905 or C4S25_RS04335 | -
magnesium transport via ABC system | ATP [cytoplasm] + H2O [cytoplasm] + magnesium [extracellular] -> ADP [cytoplasm] + H+ [cytoplasm] + magnesium [cytoplasm] + phosphate [cytoplasm] | several | 3.6.3.2 | - | -
magnesium transport in/out via permease (no H+) | magnesium [cytoplasm] <-> magnesium [extracellular] | several | - | C4S25_RS04345 | -

Genes: C4S25_RS08000, C4S25_RS03870, C4S25_RS03860, C4S25_RS03865, C4S25_RS12755, C4S25_RS03875, C4S25_RS01980, C4S25_RS10015, C4S25_RS11520, C4S25_RS06200, C4S25_RS05190, C4S25_RS05195, C4S25_RS04670, C4S25_RS06850, C4S25_RS06855, C4S25_RS11700, C4S25_RS09030, C4S25_RS04345, C4S25_RS10350, C4S25_RS10345, C4S25_RS02465, C4S25_RS07915, C4S25_RS07950, C4S25_RS01335, C4S25_RS11085, C4S25_RS05355, C4S25_RS10840, C4S25_RS12425, C4S25_RS06620, C4S25_RS06900, C4S25_RS04340, C4S25_RS06905, C4S25_RS04335, C4S25_RS01385, C4S25_RS10690, C4S25_RS04760, C4S25_RS01490, C4S25_RS03315, C4S25_RS02030, C4S25_RS07925, C4S25_RS04615, C4S25_RS04625, C4S25_RS04620, C4S25_RS05375

Subsystem: Transport, extracellular